Citric acid cycle in Escherichia coli O104 H4 str H112180283
Subsystem of AGORA2 Escherichia coli O104 H4 str H112180283, a genome-scale metabolic model of Escherichia coli O104 H4 str H112180283, version 2.01. It holds 25 reactions and 31 genes.

1. aconitase (half-reaction A, Citrate hydro-lyase), EC 4.2.1.3
   Citrate ⇌ cis-Aconitate + Water  (cytosol)
   Genes: Escherichia_coli_O104_H4_str_H112180283__.RAST.CDS.5491 or (Escherichia_coli_O104_H4_str_H112180283__.RAST.CDS.3868 and Escherichia_coli_O104_H4_str_H112180283__.RAST.CDS.3868)

2. aconitase (half-reaction B, Isocitrate hydro-lyase), EC 4.2.1.3
   cis-Aconitate + Water ⇌ Isocitrate  (cytosol)
   Genes: Escherichia_coli_O104_H4_str_H112180283__.RAST.CDS.5491 or (Escherichia_coli_O104_H4_str_H112180283__.RAST.CDS.3868 and Escherichia_coli_O104_H4_str_H112180283__.RAST.CDS.3868)

3. isocitrate dehydrogenase NAD irreversible
   Isocitrate + Nicotinamide adenine dinucleotide → 2-Oxoglutarate + Carbon dioxide + Nicotinamide adenine dinucleotide - reduced  (cytosol)

4. 2-oxoglutarate dehydrogenase, EC 1.2.4.2
   2-Oxoglutarate + proton + Thiamine diphosphate → 3-Carboxy-1-hydroxypropyl-ThPP + Carbon dioxide  (cytosol)
   Genes: 1038927.7.2069_13.peg or 1038927.7.3589_11.peg or 1038927.7.3590_12.peg

5. 3-Carboxy-1-hydroxypropyl-ThPP:lipoamide, EC 1.2.4.2
   3-Carboxy-1-hydroxypropyl-ThPP + lipoamide ⇌ S-Succinyldihydrolipoamide + Thiamine diphosphate  (cytosol)
   Genes: 1038927.7.2069_13.peg or 1038927.7.3589_11.peg or 1038927.7.3590_12.peg

6. Isocitrate Dehydrogenase (NADP), EC 1.1.1.42
   Isocitrate + Nicotinamide adenine dinucleotide phosphate → 2-Oxoglutarate + Carbon dioxide + Nicotinamide adenine dinucleotide phosphate - reduced  (cytosol)
   Genes: 1038927.7.2945_7.peg

7. Isocitrate lyase, EC 4.1.3.1
   Isocitrate → glyoxylate + Succinate  (cytosol)
   Genes: 1038927.7.2402_41.peg

8. succinate dehydrogenase
   Flavin adenine dinucleotide oxidized + Succinate → Flavin adenine dinucleotide reduced + Fumarate  (cytosol)

9. fumarate reductase, EC 1.3.99.1
   Fumarate + Menaquinol 8 → Menaquinone 8 + Succinate  (cytosol)
   Genes: 1038927.7.1267_24.peg

10. Malate dehydrogenase (menaquinone 8 as acceptor), EC 1.1.5.4
   L-malate + Menaquinone 8 → Menaquinol 8 + Oxaloacetate  (cytosol)
   Genes: 1038927.7.4132_40.peg

11. Malate Dehydrogenase, EC 1.1.1.299, 1.1.1.37
   L-malate + Nicotinamide adenine dinucleotide ⇌ proton + Nicotinamide adenine dinucleotide - reduced + Oxaloacetate  (cytosol)
   Genes: 1038927.7.2713_38.peg or 1038927.7.3128_38.peg

12. Oxaloacetate synthase, reversible, EC 2.3.3.1, 2.3.3.3, 4.1.3.7
   Citrate + Coenzyme A + proton ⇌ Acetyl-CoA + Water + Oxaloacetate  (cytosol)
   Genes: 1038927.7.3583.peg

13. phosphoenolpyruvate carboxykinase, EC 4.1.1.49
   ATP + Oxaloacetate → ADP + Carbon dioxide + Phosphoenolpyruvate  (cytosol)

14. succinate dehydrogenase (irreversible) (menaquinone8)
   Menaquinone 8 + Succinate → Fumarate + Menaquinol 8  (cytosol)
   Genes: 1038927.7.3585_29.peg or 1038927.7.3586_33.peg

15. fumarate reductase, EC 1.3.99.1
   2-Demethylmenaquinol 8 + Fumarate → 2-Demethylmenaquinone 8 + Succinate  (cytosol)
   Genes: 1038927.7.1267_24.peg

16. succinate dehydrogenase (irreversible), EC 1.3.5.2
   Ubiquinone-8 + Succinate → Fumarate + Ubiquinol-8  (cytosol)
   Genes: 1038927.7.3585_29.peg or 1038927.7.3586_33.peg

17. fumarate reductase, EC 1.3.99.1
   Fumarate + Ubiquinol-8 → Ubiquinone-8 + Succinate  (cytosol)

18. succinyl-CoA synthetase (ADP-forming), EC 6.2.1.5
   ATP + Coenzyme A + Succinate ⇌ ADP + hydrogenphosphate + Succinyl-CoA  (cytosol)
   Genes: 1038927.7.3591_21.peg or 1038927.7.3592_20.peg

19. succinyl-CoA:enzyme N6-(dihydrolipoyl)lysine S-succinyltransferase, irreversible
   dihydrolipoamide + Succinyl-CoA → S-Succinyldihydrolipoamide + Coenzyme A  (cytosol)
   Genes: 1038927.7.2069_13.peg or 1038927.7.3589_11.peg or 1038927.7.3590_12.peg

20. Fumarase, EC 4.2.1.2
   Fumarate + Water ⇌ L-malate  (cytosol)
   Genes: 1038927.7.1253_36.peg or 1038927.7.2519_34.peg or 1038927.7.3050_34.peg or 1038927.7.3051_36.peg

21. (S)-Malate:FAD oxidoreductase, irreversible
   Flavin adenine dinucleotide oxidized + L-malate → Flavin adenine dinucleotide reduced + Oxaloacetate  (cytosol)
   Genes: Escherichia_coli_O104_H4_str_H112180283__.RAST.CDS.2559

22. Malate dehydrogenase (ubiquinone 8 as acceptor), EC 1.1.5.4
   L-malate + Ubiquinone-8 → Oxaloacetate + Ubiquinol-8  (cytosol)
   Genes: 1038927.7.4132_40.peg

23. malic enzyme (NAD), EC 1.1.1.38
   L-malate + Nicotinamide adenine dinucleotide → Carbon dioxide + Nicotinamide adenine dinucleotide - reduced + Pyruvate  (cytosol)
   Genes: Escherichia_coli_O104_H4_str_H112180283__.RAST.CDS.3718

24. Citrate Lyase, EC 4.1.3.6
   Citrate → Acetate + Oxaloacetate  (cytosol)
   Genes: Escherichia_coli_O104_H4_str_H112180283__.RAST.CDS.4914 or Escherichia_coli_O104_H4_str_H112180283__.RAST.CDS.4913 or Escherichia_coli_O104_H4_str_H112180283__.RAST.CDS.4915

25. succinate dehyrdogenase, EC 1.3.99.1
   Flavin adenine dinucleotide reduced + Ubiquinone-8 ⇌ Flavin adenine dinucleotide oxidized + Ubiquinol-8  (cytosol)
   Genes: ((Escherichia_coli_O104_H4_str_H112180283__.RAST.CDS.4831 or Escherichia_coli_O104_H4_str_H112180283__.RAST.CDS.5947) and (Escherichia_coli_O104_H4_str_H112180283__.RAST.CDS.5948 or Escherichia_coli_O104_H4_str_H112180283__.RAST.CDS.4830)) or Escherichia_coli_O104_H4_str_H112180283__.RAST.CDS.4828 or Escherichia_coli_O104_H4_str_H112180283__.RAST.CDS.4829